# Cyanoamino acid metabolism - Selenomonas sp. oral taxon 136
KEGG pathway selo00460
Organism: Selenomonas sp. oral taxon 136 (Prokaryotes > Bacteria > other Bacillota > Selenomonas)
Genes are placed on KEGG's reference pathway by orthology. The organism may not use every step.
Class: Metabolism > Metabolism of other amino acids

## Reactions
- L-Asparagine => L-Aspartate. L-Asparagine + H2O <=> L-Aspartate + Ammonia (R00485, EC 3.5.1.1). Catalysed by L-asparaginase: AXE86_07435.
- Glycine <=> L-Serine. 5,10-Methylenetetrahydrofolate + Glycine + H2O <=> Tetrahydrofolate + L-Serine (R00945, EC 2.1.2.1). Catalysed by glycine hydroxymethyltransferase: AXE86_02110, AXE86_06355.
